Benzoate degradation in Lactobacillus rhamnosus ATCC 8530
Subsystem of Path2Models BMID000000142550, a genome-scale metabolic model of Lactobacillus rhamnosus ATCC 8530. It holds 4 reactions and 5 genes.
The model assigns no subsystems; reactions are grouped by the KEGG pathway of their KEGG reaction, so a group may be only a fragment of its pathway. Arrows are two-way because the pipeline did not curate directions.

1. Acetyl-CoA:acetyl-CoA C-acetyltransferase (MNXR341_i), EC 2.3.1.16, 2.3.1.9
   CoA + acetoacetyl-CoA(4-) <-> 2 acetyl-CoA(4-)  (intracellular)
   Genes: LRHK_1815

2. acetaldehyde:NAD+ oxidoreductase (CoA-acetylating) (MNXR353_i), EC 1.2.1.10
   H(+) + NADH(2-) + acetyl-CoA(4-) <-> CoA + acetaldehyde + NAD(+)  (intracellular)
   Genes: LRHK_753

3. 4-Carboxymuconolactone carboxy-lyase (MNXR228_i), EC 4.1.1.44
   H(+) + 2-(carboxylatomethyl)-5-oxo-2,5-dihydro-2-furoate(2-) <-> CO(2) + 5-oxo-4,5-dihydro-2-furylacetate  (intracellular)
   Genes: LRHK_1224 or LRHK_1340

4. R03966 (MNXR59574_i), EC 5.3.2.-, 5.3.2.6
   (3E)-2-oxohex-3-enedioate <-> (3E)-2-oxohex-3-enedioate  (intracellular)
   Genes: LRHK_1507